Transport reactions in Homo sapiens (part 8 of 21)
Subsystem of blankName (saracardoso/Metabolic_Models), a genome-scale metabolic model of Homo sapiens. It holds 4034 reactions and 586 genes.

1139. MAR05652
   methionine [extracellular] + Na+ [extracellular] + phenylalanine [cytosol] → methionine [cytosol] + Na+ [cytosol] + phenylalanine [extracellular]
   Genes: SLC7A6 or SLC7A5
   Evidence: PMID 14770309, 14770310 Closed in the default model.

1140. MAR05519
   methionine [cytosol] + valine [extracellular] → methionine [extracellular] + valine [cytosol]
   Genes: SLC7A5
   Evidence: PMID 14770309, 14770310 Closed in the default model.

1141. MAR05653
   methionine [extracellular] + Na+ [extracellular] + tyrosine [cytosol] → methionine [cytosol] + Na+ [cytosol] + tyrosine [extracellular]
   Genes: SLC7A6 or SLC7A5
   Evidence: PMID 14770309, 14770310 Closed in the default model.

1142. MAR05520
   methionine [cytosol] + threonine [extracellular] → methionine [extracellular] + threonine [cytosol]
   Genes: SLC7A5
   Evidence: PMID 14770309, 14770310 Closed in the default model.

1143. MAR05655
   leucine [cytosol] + methionine [extracellular] + Na+ [extracellular] → leucine [extracellular] + methionine [cytosol] + Na+ [cytosol]
   Genes: SLC7A6 or SLC7A5
   Evidence: PMID 14770309, 14770310 Closed in the default model.

1144. MAR05725
   leucine [extracellular] + Na+ [extracellular] + serine [cytosol] → leucine [cytosol] + Na+ [cytosol] + serine [extracellular]
   Genes: SLC7A6
   Evidence: PMID 14770309, 14770310

1145. MAR05535
   leucine [cytosol] + phenylalanine [extracellular] → leucine [extracellular] + phenylalanine [cytosol]
   Genes: SLC7A5 or ABCA1
   Evidence: PMID 14770309, 14770310 Closed in the default model.

1146. MAR05726
   leucine [extracellular] + methionine [cytosol] + Na+ [extracellular] → leucine [cytosol] + methionine [extracellular] + Na+ [cytosol]
   Genes: SLC7A6
   Evidence: PMID 14770309, 14770310

1147. MAR05543
   leucine [cytosol] + tyrosine [extracellular] → leucine [extracellular] + tyrosine [cytosol]
   Genes: SLC7A5
   Evidence: PMID 14770309, 14770310 Closed in the default model.

1148. MAR05727
   leucine [extracellular] + Na+ [extracellular] + tryptophan [cytosol] → leucine [cytosol] + Na+ [cytosol] + tryptophan [extracellular]
   Genes: SLC7A6
   Evidence: PMID 14770309, 14770310

1149. MAR05557
   leucine [cytosol] + proline [extracellular] → leucine [extracellular] + proline [cytosol]
   Genes: SLC7A5
   Evidence: PMID 14770309, 14770310 Closed in the default model.

1150. MAR05728
   leucine [extracellular] + Na+ [extracellular] + phenylalanine [cytosol] → leucine [cytosol] + Na+ [cytosol] + phenylalanine [extracellular]
   Genes: SLC7A6
   Evidence: PMID 14770309, 14770310

1151. MAR05559
   leucine [cytosol] + valine [extracellular] → leucine [extracellular] + valine [cytosol]
   Genes: SLC7A5
   Evidence: PMID 14770309, 14770310 Closed in the default model.

1152. MAR05729
   leucine [extracellular] + Na+ [extracellular] + tyrosine [cytosol] → leucine [cytosol] + Na+ [cytosol] + tyrosine [extracellular]
   Genes: SLC7A6
   Evidence: PMID 14770309, 14770310

1153. MAR05560
   leucine [cytosol] + threonine [extracellular] → leucine [extracellular] + threonine [cytosol]
   Genes: SLC7A5
   Evidence: PMID 14770309, 14770310 Closed in the default model.

1154. MAR05731
   leucine [extracellular] + Na+ [extracellular] + proline [cytosol] → leucine [cytosol] + Na+ [cytosol] + proline [extracellular]
   Genes: SLC7A6
   Evidence: PMID 14770309, 14770310

1155. MAR05640
   leucine [cytosol] + Na+ [extracellular] + serine [extracellular] → leucine [extracellular] + Na+ [cytosol] + serine [cytosol]
   Genes: SLC7A6 or SLC7A5
   Evidence: PMID 14770309, 14770310 Closed in the default model.

1156. MAR05733
   leucine [extracellular] + Na+ [extracellular] + valine [cytosol] → leucine [cytosol] + Na+ [cytosol] + valine [extracellular]
   Genes: SLC7A6
   Evidence: PMID 14770309, 14770310

1157. MAR05670
   leucine [cytosol] + Na+ [extracellular] + tryptophan [extracellular] → leucine [extracellular] + Na+ [cytosol] + tryptophan [cytosol]
   Genes: SLC7A6 or SLC7A5
   Evidence: PMID 14770309, 14770310 Closed in the default model.

1158. MAR05734
   leucine [extracellular] + Na+ [extracellular] + threonine [cytosol] → leucine [cytosol] + Na+ [cytosol] + threonine [extracellular]
   Genes: SLC7A6
   Evidence: PMID 14770309, 14770310

1159. MAR05685
   leucine [cytosol] + Na+ [extracellular] + phenylalanine [extracellular] → leucine [extracellular] + Na+ [cytosol] + phenylalanine [cytosol]
   Genes: SLC7A6
   Evidence: PMID 14770309, 14770310

1160. MAR05736
   isoleucine [cytosol] + leucine [extracellular] + Na+ [extracellular] → isoleucine [extracellular] + leucine [cytosol] + Na+ [cytosol]
   Genes: SLC7A6
   Evidence: PMID 14770309, 14770310

1161. MAR05902
   isoleucine [extracellular] + lysine [cytosol] + Na+ [extracellular] → isoleucine [cytosol] + lysine [extracellular] + Na+ [cytosol]
   Genes: SLC7A6
   Evidence: PMID 14770309, 14770310

1162. MAR05751
   isoleucine [cytosol] + Na+ [extracellular] + proline [extracellular] → isoleucine [extracellular] + Na+ [cytosol] + proline [cytosol]
   Genes: SLC7A6
   Evidence: PMID 14770309, 14770310

1163. MAR05904
   isoleucine [extracellular] + Na+ [extracellular] + ornithine [cytosol] → isoleucine [cytosol] + Na+ [cytosol] + ornithine [extracellular]
   Genes: SLC7A6
   Evidence: PMID 14770309, 14770310

1164. MAR05781
   isoleucine [cytosol] + Na+ [extracellular] + valine [extracellular] → isoleucine [extracellular] + Na+ [cytosol] + valine [cytosol]
   Genes: SLC7A6
   Evidence: PMID 14770309, 14770310

1165. MAR09594
   chloride [extracellular] + isoleucine [extracellular] + 2 Na+ [extracellular] → chloride [cytosol] + isoleucine [cytosol] + 2 Na+ [cytosol]
   Genes: SLC6A9 or SLC6A14 Closed in the default model.

1166. MAR05796
   isoleucine [cytosol] + Na+ [extracellular] + threonine [extracellular] → isoleucine [extracellular] + Na+ [cytosol] + threonine [cytosol]
   Genes: SLC7A6
   Evidence: PMID 14770309, 14770310

1167. Iso-Leucine Transport by B0At3
   chloride [extracellular] + isoleucine [extracellular] + Na+ [extracellular] → chloride [cytosol] + isoleucine [cytosol] + Na+ [cytosol]
   Genes: CLTRN and SLC6A18 Closed in the default model.

1168. MAR05922
   isoleucine [cytosol] + lysine [extracellular] → isoleucine [extracellular] + lysine [cytosol]
   Genes: SLC7A9 and SLC7A6 and SLC3A1
   Evidence: PMID 14770309, 14770310 Closed in the default model.

1169. MAR05877
   lysine [cytosol] + Na+ [extracellular] + proline [extracellular] → lysine [extracellular] + Na+ [cytosol] + proline [cytosol]
   Genes: SLC7A6
   Evidence: PMID 14770309, 14770310

1170. MAR05912
   lysine [extracellular] + tryptophan [cytosol] → lysine [cytosol] + tryptophan [extracellular]
   Genes: SLC7A9 and SLC7A6 and SLC3A1
   Evidence: PMID 14770309, 14770310 Closed in the default model.

1171. MAR05887
   lysine [cytosol] + Na+ [extracellular] + valine [extracellular] → lysine [extracellular] + Na+ [cytosol] + valine [cytosol]
   Genes: SLC7A6
   Evidence: PMID 14770309, 14770310

1172. MAR05913
   lysine [extracellular] + phenylalanine [cytosol] → lysine [cytosol] + phenylalanine [extracellular]
   Genes: SLC7A9 and SLC7A6 and SLC3A1
   Evidence: PMID 14770309, 14770310 Closed in the default model.

1173. MAR05892
   lysine [cytosol] + Na+ [extracellular] + threonine [extracellular] → lysine [extracellular] + Na+ [cytosol] + threonine [cytosol]
   Genes: SLC7A6
   Evidence: PMID 14770309, 14770310

1174. MAR05914
   lysine [extracellular] + tyrosine [cytosol] → lysine [cytosol] + tyrosine [extracellular]
   Genes: SLC7A9 and SLC7A6 and SLC3A1
   Evidence: PMID 14770309, 14770310 Closed in the default model.

1175. MAR06302
   lysine [cytosol] + ornithine [mitochondria] + H+ [inner mitochondria] → H+ [mitochondria] + lysine [mitochondria] + ornithine [cytosol]
   Genes: SLC25A15 or SLC25A2
   Evidence: PMID 14598172 Closed in the default model.

1176. MAR06301
   lysine [mitochondria] + ornithine [cytosol] + H+ [inner mitochondria] → H+ [mitochondria] + lysine [cytosol] + ornithine [mitochondria]
   Genes: SLC25A15 or SLC25A2
   Evidence: PMID 14598172 Closed in the default model.

1177. MAR08016
   lysine [cytosol] → lysine [peroxisome]

1178. MAR08918
   lysine [cytosol] ⇌ lysine [nucleus]

1179. Mitochondrial Carrier (Mc) Tcdb:2.A.29.19.1
   citrulline [cytosol] + ornithine [mitochondria] → citrulline [mitochondria] + ornithine [cytosol]
   Genes: SLC25A2
   Evidence: PMID 14770309, 14770310 Closed in the default model.

1180. MAR06327
   citrulline [mitochondria] + H+ [inner mitochondria] → citrulline [cytosol] + H+ [mitochondria]
   Genes: SLC25A15 or SLC25A2
   Evidence: PMID 14598172, 8132483 Closed in the default model.

1181. Citrulline Mitochondrial Transport via Proton Antiport, EC 3.2.1.14
   citrulline [mitochondria] → citrulline [cytosol]
   Genes: SLC25A15 or SLC25A2
   Evidence: PMID 14598172 Closed in the default model.

1182. MAR05854
   Na+ [extracellular] + ornithine [cytosol] + tryptophan [extracellular] → Na+ [cytosol] + ornithine [extracellular] + tryptophan [cytosol]
   Genes: SLC7A6
   Evidence: PMID 14770309, 14770310

1183. MAR05939
   glycine [cytosol] + ornithine [extracellular] → glycine [extracellular] + ornithine [cytosol]
   Genes: SLC7A9 and SLC7A6 and SLC3A1
   Evidence: PMID 14770309, 14770310 Closed in the default model.

1184. MAR05859
   Na+ [extracellular] + ornithine [cytosol] + phenylalanine [extracellular] → Na+ [cytosol] + ornithine [extracellular] + phenylalanine [cytosol]
   Genes: SLC7A6
   Evidence: PMID 14770309, 14770310

1185. MAR05940
   alanine [cytosol] + ornithine [extracellular] → alanine [extracellular] + ornithine [cytosol]
   Genes: SLC7A9 and SLC7A6 and SLC3A1
   Evidence: PMID 14770309, 14770310 Closed in the default model.

1186. MAR05864
   Na+ [extracellular] + ornithine [cytosol] + tyrosine [extracellular] → Na+ [cytosol] + ornithine [extracellular] + tyrosine [cytosol]
   Genes: SLC7A6
   Evidence: PMID 14770309, 14770310

1187. MAR05941
   glutamine [cytosol] + ornithine [extracellular] → glutamine [extracellular] + ornithine [cytosol]
   Genes: SLC7A9 and SLC7A6 and SLC3A1
   Evidence: PMID 14770309, 14770310 Closed in the default model.

1188. MAR05874
   leucine [extracellular] + Na+ [extracellular] + ornithine [cytosol] → leucine [cytosol] + Na+ [cytosol] + ornithine [extracellular]
   Genes: SLC7A6
   Evidence: PMID 14770309, 14770310

1189. MAR05700
   leucine [cytosol] + Na+ [extracellular] + tyrosine [extracellular] → leucine [extracellular] + Na+ [cytosol] + tyrosine [cytosol]
   Genes: SLC7A6
   Evidence: PMID 14770309, 14770310

1190. MAR09595
   chloride [extracellular] + leucine [extracellular] + 2 Na+ [extracellular] → chloride [cytosol] + leucine [cytosol] + 2 Na+ [cytosol]
   Genes: SLC6A9 or SLC6A14 Closed in the default model.

1191. MAR05746
   leucine [cytosol] + Na+ [extracellular] + proline [extracellular] → leucine [extracellular] + Na+ [cytosol] + proline [cytosol]
   Genes: SLC7A6
   Evidence: PMID 14770309, 14770310

1192. Transport of L-Kynurenine, EC 5.1.3.1
   leucine [cytosol] + kynurenine [extracellular] ⇌ kynurenine [cytosol] + leucine [extracellular]
   Genes: SLC43A1

1193. Leucine Transport by B0At3
   chloride [extracellular] + leucine [extracellular] + Na+ [extracellular] → chloride [cytosol] + leucine [cytosol] + Na+ [cytosol]
   Genes: CLTRN and SLC6A18 Closed in the default model.

1194. MAR05776
   leucine [cytosol] + Na+ [extracellular] + valine [extracellular] → leucine [extracellular] + Na+ [cytosol] + valine [cytosol]
   Genes: SLC7A6
   Evidence: PMID 14770309, 14770310

1195. Transport of Methyl-Histidine by System L Transport (Lat1), EC 3.1.1.4
   leucine [cytosol] + 3-Methylhistidine [extracellular] ⇌ leucine [extracellular] + 3-Methylhistidine [cytosol]
   Evidence: PMID 2506342

1196. Transport of 3-O-Methyldopa
   leucine [cytosol] + 3-O-methyldopa [extracellular] ⇌ 3-O-methyldopa [cytosol] + leucine [extracellular]
   Evidence: PMID 2095572

1197. Transport of 3-Methoxy-Tyrosine into Mitochondrial
   3-O-methyldopa [cytosol] → 3-O-methyldopa [mitochondria] Closed in the default model.

1198. Transport of Methyl-Histidine by System N Transport, EC 3.1.1.4
   Na+ [cytosol] + 3-Methylhistidine [cytosol] → Na+ [extracellular] + 3-Methylhistidine [extracellular]
   Evidence: PMID 2506342 Closed in the default model.

1199. Transport of Methyl-Histidine by System L Transport (Lat2), EC 3.1.1.4
   phenylalanine [cytosol] + 3-Methylhistidine [extracellular] → phenylalanine [extracellular] + 3-Methylhistidine [cytosol]
   Evidence: PMID 2506342 Closed in the default model.

1200. MAR05680
   Na+ [extracellular] + phenylalanine [extracellular] + serine [cytosol] → Na+ [cytosol] + phenylalanine [cytosol] + serine [extracellular]
   Genes: SLC7A6
   Evidence: PMID 14770309, 14770310

1201. MAR05523
   phenylalanine [cytosol] + tryptophan [extracellular] → phenylalanine [extracellular] + tryptophan [cytosol]
   Genes: SLC7A5
   Evidence: PMID 14770309, 14770310 Closed in the default model.

1202. MAR05681
   methionine [cytosol] + Na+ [extracellular] + phenylalanine [extracellular] → methionine [extracellular] + Na+ [cytosol] + phenylalanine [cytosol]
   Genes: SLC7A6
   Evidence: PMID 14770309, 14770310

1203. MAR05656
   methionine [extracellular] + Na+ [extracellular] + proline [cytosol] → methionine [cytosol] + Na+ [cytosol] + proline [extracellular]
   Genes: SLC7A6 or SLC7A5
   Evidence: PMID 14770309, 14770310 Closed in the default model.

1204. MAR05635
   methionine [cytosol] + Na+ [extracellular] + serine [extracellular] → methionine [extracellular] + Na+ [cytosol] + serine [cytosol]
   Genes: SLC7A6 or SLC7A5
   Evidence: PMID 14770309, 14770310 Closed in the default model.

1205. MAR05658
   methionine [extracellular] + Na+ [extracellular] + valine [cytosol] → methionine [cytosol] + Na+ [cytosol] + valine [extracellular]
   Genes: SLC7A6 or SLC7A5
   Evidence: PMID 14770309, 14770310 Closed in the default model.

1206. MAR05666
   methionine [cytosol] + Na+ [extracellular] + tryptophan [extracellular] → methionine [extracellular] + Na+ [cytosol] + tryptophan [cytosol]
   Genes: SLC7A6 or SLC7A5
   Evidence: PMID 14770309, 14770310 Closed in the default model.

1207. MAR05659
   methionine [extracellular] + Na+ [extracellular] + threonine [cytosol] → methionine [cytosol] + Na+ [cytosol] + threonine [extracellular]
   Genes: SLC7A6 or SLC7A5
   Evidence: PMID 14770309, 14770310 Closed in the default model.

1208. MAR05696
   methionine [cytosol] + Na+ [extracellular] + tyrosine [extracellular] → methionine [extracellular] + Na+ [cytosol] + tyrosine [cytosol]
   Genes: SLC7A6
   Evidence: PMID 14770309, 14770310

1209. MAR09597
   chloride [extracellular] + methionine [extracellular] + 2 Na+ [extracellular] → chloride [cytosol] + methionine [cytosol] + 2 Na+ [cytosol]
   Genes: SLC6A9 or SLC6A14 Closed in the default model.

1210. MAR05741
   methionine [cytosol] + Na+ [extracellular] + proline [extracellular] → methionine [extracellular] + Na+ [cytosol] + proline [cytosol]
   Genes: SLC7A6
   Evidence: PMID 14770309, 14770310

1211. Transport of Methionine by Y+Lat1 Or Y+Lat2 with Symporter of H
   arginine [cytosol] + H+ [extracellular] + methionine [extracellular] → arginine [extracellular] + H+ [cytosol] + methionine [cytosol]
   Genes: (SLC7A6 and SLC3A2) or (SLC7A7 and SLC3A2)
   Evidence: PMID 11546643, 18195088

1212. MAR05771
   methionine [cytosol] + Na+ [extracellular] + valine [extracellular] → methionine [extracellular] + Na+ [cytosol] + valine [cytosol]
   Genes: SLC7A6
   Evidence: PMID 14770309, 14770310

1213. Methionine Transport by B0At3
   chloride [extracellular] + methionine [extracellular] + Na+ [extracellular] → chloride [cytosol] + methionine [cytosol] + Na+ [cytosol]
   Genes: CLTRN and SLC6A18 Closed in the default model.

1214. MAR05786
   methionine [cytosol] + Na+ [extracellular] + threonine [extracellular] → methionine [extracellular] + Na+ [cytosol] + threonine [cytosol]
   Genes: SLC7A6
   Evidence: PMID 14770309, 14770310

1215. MAR05674
   Na+ [extracellular] + threonine [cytosol] + tryptophan [extracellular] → Na+ [cytosol] + threonine [extracellular] + tryptophan [cytosol]
   Genes: SLC7A6 or SLC7A5
   Evidence: PMID 14770309, 14770310 Closed in the default model.

1216. MAR05509
   serine [cytosol] + threonine [extracellular] → serine [extracellular] + threonine [cytosol]
   Genes: SLC7A5
   Evidence: PMID 14770309, 14770310 Closed in the default model.

1217. MAR05506
   proline [cytosol] + serine [extracellular] → proline [extracellular] + serine [cytosol]
   Genes: SLC7A5
   Evidence: PMID 14770309, 14770310 Closed in the default model.

1218. MAR05322
   Na+ [extracellular] + proline [extracellular] → Na+ [cytosol] + proline [cytosol]
   Genes: SLC6A7 or SLC6A15 or SLC38A1 or SLC38A2 or SLC38A4 or SLC6A20
   Evidence: PMID 12845534, 10823827, 11452978, 15632147 Closed in the default model.

1219. MAR05087
   proline [cytosol] → proline [extracellular]
   Genes: SLC7A2 or SLC7A8 or SLC7A5 or SLC36A1 or SLC7A1 or SLC43A1 or SLC7A7 or SLC7A3 or SLC43A2
   Evidence: PMID 12930836, 16288981, 911815, 10049700, 10574970, 11389679, 11557028, 11564694, 12824232, 14574404 Closed in the default model.

1220. MAR05536
   phenylalanine [cytosol] + proline [extracellular] → phenylalanine [extracellular] + proline [cytosol]
   Genes: SLC7A5 or ABCA1
   Evidence: PMID 14770309, 14770310 Closed in the default model.

1221. MAR05682
   Na+ [extracellular] + phenylalanine [extracellular] + tryptophan [cytosol] → Na+ [cytosol] + phenylalanine [cytosol] + tryptophan [extracellular]
   Genes: SLC7A6
   Evidence: PMID 14770309, 14770310

1222. MAR05533
   phenylalanine [cytosol] + tyrosine [extracellular] → phenylalanine [extracellular] + tyrosine [cytosol]
   Genes: SLC7A5 or ABCA1
   Evidence: PMID 14770309, 14770310 Closed in the default model.

1223. MAR05683
   Na+ [extracellular] + phenylalanine [extracellular] + tyrosine [cytosol] → Na+ [cytosol] + phenylalanine [cytosol] + tyrosine [extracellular]
   Genes: SLC7A6
   Evidence: PMID 14770309, 14770310

1224. MAR05538
   phenylalanine [cytosol] + valine [extracellular] → phenylalanine [extracellular] + valine [cytosol]
   Genes: SLC7A5 or ABCA1
   Evidence: PMID 14770309, 14770310 Closed in the default model.

1225. MAR05686
   Na+ [extracellular] + phenylalanine [extracellular] + proline [cytosol] → Na+ [cytosol] + phenylalanine [cytosol] + proline [extracellular]
   Genes: SLC7A6
   Evidence: PMID 14770309, 14770310

1226. MAR05539
   phenylalanine [cytosol] + threonine [extracellular] → phenylalanine [extracellular] + threonine [cytosol]
   Genes: SLC7A5 or ABCA1
   Evidence: PMID 14770309, 14770310 Closed in the default model.

1227. MAR05688
   Na+ [extracellular] + phenylalanine [extracellular] + valine [cytosol] → Na+ [cytosol] + phenylalanine [cytosol] + valine [extracellular]
   Genes: SLC7A6
   Evidence: PMID 14770309, 14770310

1228. MAR05637
   Na+ [extracellular] + phenylalanine [cytosol] + serine [extracellular] → Na+ [cytosol] + phenylalanine [extracellular] + serine [cytosol]
   Genes: SLC7A6 or SLC7A5
   Evidence: PMID 14770309, 14770310 Closed in the default model.

1229. MAR05689
   Na+ [extracellular] + phenylalanine [extracellular] + threonine [cytosol] → Na+ [cytosol] + phenylalanine [cytosol] + threonine [extracellular]
   Genes: SLC7A6
   Evidence: PMID 14770309, 14770310

1230. MAR05667
   Na+ [extracellular] + phenylalanine [cytosol] + tryptophan [extracellular] → Na+ [cytosol] + phenylalanine [extracellular] + tryptophan [cytosol]
   Genes: SLC7A6 or SLC7A5
   Evidence: PMID 14770309, 14770310 Closed in the default model.

1231. Transport of L-Phenylalanine by Atb0 Transporter
   chloride [extracellular] + 2 Na+ [extracellular] + phenylalanine [extracellular] → chloride [cytosol] + 2 Na+ [cytosol] + phenylalanine [cytosol]
   Genes: SLC6A14
   Evidence: PMID 18195088 Closed in the default model.

1232. MAR05698
   Na+ [extracellular] + phenylalanine [cytosol] + tyrosine [extracellular] → Na+ [cytosol] + phenylalanine [extracellular] + tyrosine [cytosol]
   Genes: SLC7A6
   Evidence: PMID 14770309, 14770310

1233. Transport of Phenylalanine by Y+Lat1 Or Y+Lat2 with Symport of H
   arginine [cytosol] + H+ [extracellular] + phenylalanine [extracellular] → arginine [extracellular] + H+ [cytosol] + phenylalanine [cytosol]
   Genes: (SLC7A6 and SLC3A2) or (SLC7A7 and SLC3A2)
   Evidence: PMID 11546643, 18195088

1234. MAR05743
   Na+ [extracellular] + phenylalanine [cytosol] + proline [extracellular] → Na+ [cytosol] + phenylalanine [extracellular] + proline [cytosol]
   Genes: SLC7A6
   Evidence: PMID 14770309, 14770310

1235. Phenylalanine Transport by B0At3
   chloride [extracellular] + Na+ [extracellular] + phenylalanine [extracellular] → chloride [cytosol] + Na+ [cytosol] + phenylalanine [cytosol]
   Genes: CLTRN and SLC6A18 Closed in the default model.

1236. MAR05773
   Na+ [extracellular] + phenylalanine [cytosol] + valine [extracellular] → Na+ [cytosol] + phenylalanine [extracellular] + valine [cytosol]
   Genes: SLC7A6
   Evidence: PMID 14770309, 14770310

1237. MAR05673
   Na+ [extracellular] + tryptophan [extracellular] + valine [cytosol] → Na+ [cytosol] + tryptophan [cytosol] + valine [extracellular]
   Genes: SLC7A6 or SLC7A5
   Evidence: PMID 14770309, 14770310 Closed in the default model.

1238. MAR05080
   tryptophan [cytosol] → tryptophan [extracellular]
   Genes: (SLC7A8 and SLC3A2) or SLC7A2 or SLC7A5 or SLC16A10 or SLC36A1 or SLC7A1 or SLC43A1 or SLC7A7 or SLC7A3 or SLC43A2
   Evidence: PMID 12930836, 16288981, 911815, 10049700, 10574970, 11389679, 11557028, 11564694, 12824232, 14574404 Closed in the default model.

1239. MAR05317
   Na+ [extracellular] + tryptophan [extracellular] → Na+ [cytosol] + tryptophan [cytosol]
   Genes: SLC6A19 or SLC6A14 Closed in the default model.

1240. MAR05524
   tryptophan [cytosol] + tyrosine [extracellular] → tryptophan [extracellular] + tyrosine [cytosol]
   Genes: SLC7A5
   Evidence: PMID 14770309, 14770310 Closed in the default model.

1241. MAR05527
   proline [cytosol] + tryptophan [extracellular] → proline [extracellular] + tryptophan [cytosol]
   Genes: SLC7A5 or ABCA1
   Evidence: PMID 14770309, 14770310 Closed in the default model.

1242. MAR05740
   Na+ [extracellular] + proline [extracellular] + serine [cytosol] → Na+ [cytosol] + proline [cytosol] + serine [extracellular]
   Genes: SLC7A6
   Evidence: PMID 14770309, 14770310

1243. MAR05544
   proline [cytosol] + tyrosine [extracellular] → proline [extracellular] + tyrosine [cytosol]
   Genes: SLC7A5
   Evidence: PMID 14770309, 14770310 Closed in the default model.

1244. MAR05742
   Na+ [extracellular] + proline [extracellular] + tryptophan [cytosol] → Na+ [cytosol] + proline [cytosol] + tryptophan [extracellular]
   Genes: SLC7A6
   Evidence: PMID 14770309, 14770310

1245. MAR05564
   proline [cytosol] + valine [extracellular] → proline [extracellular] + valine [cytosol]
   Genes: SLC7A5
   Evidence: PMID 14770309, 14770310 Closed in the default model.

1246. MAR05744
   Na+ [extracellular] + proline [extracellular] + tyrosine [cytosol] → Na+ [cytosol] + proline [cytosol] + tyrosine [extracellular]
   Genes: SLC7A6
   Evidence: PMID 14770309, 14770310

1247. MAR05565
   proline [cytosol] + threonine [extracellular] → proline [extracellular] + threonine [cytosol]
   Genes: SLC7A5
   Evidence: PMID 14770309, 14770310 Closed in the default model.

1248. MAR05748
   Na+ [extracellular] + proline [extracellular] + valine [cytosol] → Na+ [cytosol] + proline [cytosol] + valine [extracellular]
   Genes: SLC7A6
   Evidence: PMID 14770309, 14770310

1249. MAR05641
   Na+ [extracellular] + proline [cytosol] + serine [extracellular] → Na+ [cytosol] + proline [extracellular] + serine [cytosol]
   Genes: SLC7A6 or SLC7A5
   Evidence: PMID 14770309, 14770310 Closed in the default model.

1250. MAR05749
   Na+ [extracellular] + proline [extracellular] + threonine [cytosol] → Na+ [cytosol] + proline [cytosol] + threonine [extracellular]
   Genes: SLC7A6
   Evidence: PMID 14770309, 14770310

1251. MAR05671
   Na+ [extracellular] + proline [cytosol] + tryptophan [extracellular] → Na+ [cytosol] + proline [extracellular] + tryptophan [cytosol]
   Genes: SLC7A6 or SLC7A5
   Evidence: PMID 14770309, 14770310 Closed in the default model.

1252. MAR05879
   Na+ [extracellular] + ornithine [cytosol] + proline [extracellular] → Na+ [cytosol] + ornithine [extracellular] + proline [cytosol]
   Genes: SLC7A6
   Evidence: PMID 14770309, 14770310

1253. MAR05942
   ornithine [extracellular] + serine [cytosol] → ornithine [cytosol] + serine [extracellular]
   Genes: SLC7A9 and SLC7A6 and SLC3A1
   Evidence: PMID 14770309, 14770310 Closed in the default model.

1254. MAR05889
   Na+ [extracellular] + ornithine [cytosol] + valine [extracellular] → Na+ [cytosol] + ornithine [extracellular] + valine [cytosol]
   Genes: SLC7A6
   Evidence: PMID 14770309, 14770310

1255. MAR05943
   methionine [cytosol] + ornithine [extracellular] → methionine [extracellular] + ornithine [cytosol]
   Genes: SLC7A9 and SLC7A6 and SLC3A1
   Evidence: PMID 14770309, 14770310 Closed in the default model.

1256. MAR05894
   Na+ [extracellular] + ornithine [cytosol] + threonine [extracellular] → Na+ [cytosol] + ornithine [extracellular] + threonine [cytosol]
   Genes: SLC7A6
   Evidence: PMID 14770309, 14770310

1257. MAR05944
   ornithine [extracellular] + tryptophan [cytosol] → ornithine [cytosol] + tryptophan [extracellular]
   Genes: SLC7A9 and SLC7A6 and SLC3A1
   Evidence: PMID 14770309, 14770310 Closed in the default model.

1258. MAR05665
   Na+ [extracellular] + serine [cytosol] + tryptophan [extracellular] → Na+ [cytosol] + serine [extracellular] + tryptophan [cytosol]
   Genes: SLC7A6 or SLC7A5
   Evidence: PMID 14770309, 14770310 Closed in the default model.

1259. MAR05636
   Na+ [extracellular] + serine [extracellular] + tryptophan [cytosol] → Na+ [cytosol] + serine [cytosol] + tryptophan [extracellular]
   Genes: SLC7A6 or SLC7A5
   Evidence: PMID 14770309, 14770310 Closed in the default model.

1260. MAR05695
   Na+ [extracellular] + serine [cytosol] + tyrosine [extracellular] → Na+ [cytosol] + serine [extracellular] + tyrosine [cytosol]
   Genes: SLC7A6
   Evidence: PMID 14770309, 14770310

1261. MAR05638
   Na+ [extracellular] + serine [extracellular] + tyrosine [cytosol] → Na+ [cytosol] + serine [cytosol] + tyrosine [extracellular]
   Genes: SLC7A6 or SLC7A5
   Evidence: PMID 14770309, 14770310 Closed in the default model.

1262. MAR05770
   Na+ [extracellular] + serine [cytosol] + valine [extracellular] → Na+ [cytosol] + serine [extracellular] + valine [cytosol]
   Genes: SLC7A6
   Evidence: PMID 14770309, 14770310

1263. MAR06374
   H+ [extracellular] + serine [extracellular] → H+ [cytosol] + serine [cytosol]
   Genes: SLC36A1 or SLC36A4 or SLC36A3 or SLC36A2
   Evidence: PMID 12748860 Closed in the default model.

1264. MAR05785
   Na+ [extracellular] + serine [cytosol] + threonine [extracellular] → Na+ [cytosol] + serine [extracellular] + threonine [cytosol]
   Genes: SLC7A6 or SLC1A5 or SLC1A4
   Evidence: PMID 14770309, 14770310 Closed in the default model.

1265. MAR06375
   Na+ [extracellular] + serine [extracellular] → Na+ [cytosol] + serine [cytosol]
   Genes: SLC6A15 or SLC38A1 or SLC38A2 or SLC38A4 or SLC6A19 or SLC6A14
   Evidence: PMID 12845534, 10823827, 11452978, 15632147 Closed in the default model.

1266. MAR08687
   cystine [extracellular] + serine [cytosol] → cystine [cytosol] + serine [extracellular]
   Genes: SLC7A9 and SLC7A6 and SLC3A1 Closed in the default model.

1267. MAR06381
   H+ [cytosol] + Na+ [extracellular] + serine [extracellular] → H+ [extracellular] + Na+ [cytosol] + serine [cytosol]
   Genes: SLC38A5 or SLC38A1 or SLC38A2 or SLC38A4 or SLC6A14
   Evidence: PMID 12845534 Closed in the default model.

1268. MAR05114
   serine [cytosol] → serine [mitochondria]
   Genes: SFXN1 or SFXN3
   Evidence: PMID 30442778 Closed in the default model.

1269. MAR04468
   serine [cytosol] → serine [peroxisome] Closed in the default model.

1270. MAR08735
   H+ [cytosol] + 2 Na+ [extracellular] + serine [extracellular] → H+ [extracellular] + 2 Na+ [cytosol] + serine [cytosol]
   Genes: SLC38A5

1271. MAR09600
   chloride [extracellular] + 2 Na+ [extracellular] + serine [extracellular] → chloride [cytosol] + 2 Na+ [cytosol] + serine [cytosol]
   Genes: SLC6A9 or SLC6A14 Closed in the default model.

1272. Serine Transport by B0At3
   chloride [extracellular] + Na+ [extracellular] + serine [extracellular] → chloride [cytosol] + Na+ [cytosol] + serine [cytosol]
   Genes: CLTRN and SLC6A18 Closed in the default model.

1273. MAR05704
   Na+ [extracellular] + threonine [cytosol] + tyrosine [extracellular] → Na+ [cytosol] + threonine [extracellular] + tyrosine [cytosol]
   Genes: SLC7A6
   Evidence: PMID 14770309, 14770310

1274. MAR05787
   Na+ [extracellular] + threonine [extracellular] + tryptophan [cytosol] → Na+ [cytosol] + threonine [cytosol] + tryptophan [extracellular]
   Genes: SLC7A6
   Evidence: PMID 14770309, 14770310

1275. MAR05779
   Na+ [extracellular] + threonine [cytosol] + valine [extracellular] → Na+ [cytosol] + threonine [extracellular] + valine [cytosol]
   Genes: SLC7A6
   Evidence: PMID 14770309, 14770310

1276. MAR05788
   Na+ [extracellular] + phenylalanine [cytosol] + threonine [extracellular] → Na+ [cytosol] + phenylalanine [extracellular] + threonine [cytosol]
   Genes: SLC7A6
   Evidence: PMID 14770309, 14770310

1277. MAR05920
   lysine [extracellular] + threonine [cytosol] → lysine [cytosol] + threonine [extracellular]
   Genes: SLC7A9 and SLC7A6 and SLC3A1
   Evidence: PMID 14770309, 14770310 Closed in the default model.

1278. MAR05789
   Na+ [extracellular] + threonine [extracellular] + tyrosine [cytosol] → Na+ [cytosol] + threonine [cytosol] + tyrosine [extracellular]
   Genes: SLC7A6
   Evidence: PMID 14770309, 14770310

1279. MAR05952
   ornithine [extracellular] + threonine [cytosol] → ornithine [cytosol] + threonine [extracellular]
   Genes: SLC7A9 and SLC7A6 and SLC3A1
   Evidence: PMID 14770309, 14770310 Closed in the default model.

1280. MAR05791
   leucine [cytosol] + Na+ [extracellular] + threonine [extracellular] → leucine [extracellular] + Na+ [cytosol] + threonine [cytosol]
   Genes: SLC7A6
   Evidence: PMID 14770309, 14770310

1281. MAR05968
   histidine [extracellular] + threonine [cytosol] → histidine [cytosol] + threonine [extracellular]
   Genes: SLC7A9 and SLC7A6 and SLC3A1
   Evidence: PMID 14770309, 14770310 Closed in the default model.

1282. MAR05792
   Na+ [extracellular] + proline [cytosol] + threonine [extracellular] → Na+ [cytosol] + proline [extracellular] + threonine [cytosol]
   Genes: SLC7A6
   Evidence: PMID 14770309, 14770310

1283. MAR06373
   H+ [extracellular] + proline [extracellular] → H+ [cytosol] + proline [cytosol]
   Genes: SLC36A1 or SLC36A4 or SLC36A3 or SLC36A2
   Evidence: PMID 12748860 Closed in the default model.

1284. MAR05701
   Na+ [extracellular] + proline [cytosol] + tyrosine [extracellular] → Na+ [cytosol] + proline [extracellular] + tyrosine [cytosol]
   Genes: SLC7A6
   Evidence: PMID 14770309, 14770310

1285. MAR08938
   2 Na+ [extracellular] + proline [extracellular] → 2 Na+ [cytosol] + proline [cytosol]
   Genes: SLC6A7 Closed in the default model.

1286. MAR05777
   Na+ [extracellular] + proline [cytosol] + valine [extracellular] → Na+ [cytosol] + proline [extracellular] + valine [cytosol]
   Genes: SLC7A6
   Evidence: PMID 14770309, 14770310

1287. MAR09617
   chloride [extracellular] + Na+ [extracellular] + proline [extracellular] → chloride [cytosol] + Na+ [cytosol] + proline [cytosol]
   Genes: SLC6A7 Closed in the default model.

1288. MAR05917
   lysine [extracellular] + proline [cytosol] → lysine [cytosol] + proline [extracellular]
   Genes: SLC7A9 and SLC7A6 and SLC3A1
   Evidence: PMID 14770309, 14770310 Closed in the default model.

1289. Transport of L-Proline by the Apical Imino Amino Acid Transporters
   chloride [extracellular] + 2 Na+ [extracellular] + proline [extracellular] → chloride [cytosol] + 2 Na+ [cytosol] + proline [cytosol]
   Genes: CLTRN and SLC6A20
   Evidence: PMID 19657969, 15632147, 18195088, 18400692 Closed in the default model.

1290. MAR05949
   ornithine [extracellular] + proline [cytosol] → ornithine [cytosol] + proline [extracellular]
   Genes: SLC7A9 and SLC7A6 and SLC3A1
   Evidence: PMID 14770309, 14770310

1291. MAR04963
   glutamate [mitochondria] + proline [cytosol] → glutamate [cytosol] + proline [mitochondria]
   Evidence: PMID 11004451, 8898903 Closed in the default model.

1292. MAR04931
   cystine [extracellular] + glutamate [cytosol] → cystine [cytosol] + glutamate [extracellular]
   Genes: SLC7A11 and SLC3A2
   Evidence: PMID 14770309, 14770310

1293. MAR04932
   glutamate [extracellular] + H+ [extracellular] + K+ [cytosol] + 3 Na+ [extracellular] → glutamate [cytosol] + H+ [cytosol] + K+ [extracellular] + 3 Na+ [cytosol]
   Genes: SLC1A3 or SLC1A6 or SLC1A1 or SLC1A2 or SLC1A7
   Evidence: PMID 14530974 Closed in the default model.

1294. MAR05332
   ATP [cytosol] + glutamate [cytosol] + H2O [cytosol] → ADP [cytosol] + glutamate [extracellular] + H+ [cytosol] + Pi [cytosol]
   Genes: SLC17A6 or SLC17A7 or SLC17A8 Closed in the default model.

1295. MAR05330
   glutamate [extracellular] + Na+ [extracellular] → glutamate [cytosol] + Na+ [cytosol]
   Genes: SLC1A3 or SLC1A6 or SLC1A1 or SLC1A2 or SLC1A7 or SLC6A19 or SLC25A20
   Evidence: PMID 10823827 Closed in the default model.

1296. MAR03825
   aspartate [mitochondria] + glutamate [cytosol] + H+ [inner mitochondria] → aspartate [cytosol] + glutamate [mitochondria] + H+ [mitochondria]
   Genes: SLC25A13 or SLC25A12
   Evidence: PMID 14598172, 18406340 Closed in the default model.

1297. MAR09737
   aspartate [cytosol] → aspartate [extracellular]

1298. MAR05328
   aspartate [extracellular] + Na+ [extracellular] → aspartate [cytosol] + Na+ [cytosol]
   Genes: SLC1A3 or SLC1A6 or SLC1A1 or SLC1A2 or SLC25A20
   Evidence: PMID 10823827 Closed in the default model.

1299. MAR05447
   aspartate [extracellular] + H+ [extracellular] + K+ [cytosol] + 3 Na+ [extracellular] → aspartate [cytosol] + H+ [cytosol] + K+ [extracellular] + 3 Na+ [cytosol]
   Genes: SLC1A3 or SLC1A6 or SLC1A1 or SLC1A2 or SLC1A7
   Evidence: PMID 14530974 Closed in the default model.

1300. Aspartate Intake by System Asct-1 Transporter
   aspartate [extracellular] + Na+ [extracellular] + proline [cytosol] → aspartate [cytosol] + Na+ [cytosol] + proline [extracellular]
   Genes: SLC1A4
   Evidence: PMID 14502423, 11824937

1301. MAR03864
   3-sulfinoalanine [mitochondria] + glutamate [cytosol] + H+ [inner mitochondria] → 3-sulfinoalanine [cytosol] + glutamate [mitochondria] + H+ [mitochondria]
   Genes: SLC25A13 or SLC25A12 Closed in the default model.

1302. MAR03863
   3-sulfinoalanine [cytosol] + aspartate [mitochondria] → 3-sulfinoalanine [mitochondria] + aspartate [cytosol]
   Genes: SLC25A13 or SLC25A12 Closed in the default model.

1303. MAR05122
   glutamate [cytosol] + H+ [cytosol] → glutamate [mitochondria] + H+ [mitochondria]
   Genes: SLC25A22 or SLC25A18
   Evidence: PMID 14598172, 8132483

1304. MAR08888
   glutamate [cytosol] → glutamate [endoplasmic reticulum] Closed in the default model.

1305. Orotate-Glutamate Antiport, EC 3.1.1.31
   glutamate [cytosol] + orotate [extracellular] ⇌ glutamate [extracellular] + orotate [cytosol]
   Genes: SLC22A7

1306. Glutamate Intake by System Asct-1 Transporter
   glutamate [extracellular] + Na+ [extracellular] + proline [cytosol] → glutamate [cytosol] + Na+ [cytosol] + proline [extracellular]
   Genes: SLC1A4
   Evidence: PMID 14502423, 11824937 Closed in the default model.

1307. Glutamate Transport by B0At3
   chloride [extracellular] + glutamate [extracellular] + Na+ [extracellular] → chloride [cytosol] + glutamate [cytosol] + Na+ [cytosol]
   Genes: CLTRN and SLC6A18 Closed in the default model.

1308. MAR04875
   orotate [cytosol] → orotate [extracellular]
   Evidence: PMID 7419607 Closed in the default model.

1309. Orotate Transporter
   H+ [extracellular] + orotate [extracellular] → H+ [cytosol] + orotate [cytosol]
   Evidence: PMID 21749716 Closed in the default model.

1310. MAR05126
   proline [mitochondria] + H+ [inner mitochondria] → H+ [mitochondria] + proline [cytosol] Closed in the default model.

1311. MAR05125
   proline [cytosol] + H+ [inner mitochondria] → H+ [mitochondria] + proline [mitochondria]
   Evidence: PMID 11004451 Closed in the default model.

1312. Transport of L-Proline   via Proton Symport, Reversible, Lysosomal, EC 1.14.11.2
   H+ [lysosome] + proline [lysosome] ⇌ H+ [cytosol] + proline [cytosol]
   Genes: SLC36A1
   Evidence: PMID 11390972, 11959859

1313. Transport of L-Proline, Mitochondrial, EC 1.5.99.8
   proline [cytosol] → proline [mitochondria] Closed in the default model.